Pathway: Microbial metabolism in diverse environments - Helicobacter pylori SouthAfrica20
KEGG pathway hpys01120
Organism: Helicobacter pylori SouthAfrica20 (Prokaryotes > Bacteria > Campylobacterota > Helicobacter)
Genes are placed on KEGG's reference pathway by orthology. The organism may not use every step.
Class: Pathway map

Pentose phosphate pathway, non-oxidative phase, fructose-6P => ribose-5P (module M00007, complete in this genome):
Step 1: D-Fructose 6-phosphate + D-Glyceraldehyde 3-phosphate <=> D-Erythrose 4-phosphate + D-Xylulose 5-phosphate (R01067, EC 2.2.1.1). Catalysed by transketolase: tkt (HPSA20_0397).
Step 2: D-Erythrose 4-phosphate + D-Fructose 6-phosphate <=> Sedoheptulose 7-phosphate + D-Glyceraldehyde 3-phosphate. Sedoheptulose 7-phosphate + D-Glyceraldehyde 3-phosphate <=> D-Erythrose 4-phosphate + D-Fructose 6-phosphate (R08575, EC 2.2.1.2). Catalysed by transaldolase: tal (HPSA20_1559).
Step 3: Sedoheptulose 7-phosphate + D-Glyceraldehyde 3-phosphate <=> D-Ribose 5-phosphate + D-Xylulose 5-phosphate (R01641, EC 2.2.1.1). Catalysed by transketolase: tkt.
Step 4: D-Xylulose 5-phosphate <=> D-Ribulose 5-phosphate. D-Ribulose 5-phosphate <=> D-Xylulose 5-phosphate (R01529, EC 5.1.3.1). Catalysed by ribulose-phosphate 3-epimerase: rpe (HPSA20_1628).
Step 5: D-Ribulose 5-phosphate <=> D-Ribose 5-phosphate. D-Ribose 5-phosphate <=> D-Ribulose 5-phosphate (R01056, EC 5.3.1.6). Catalysed by ribose 5-phosphate isomerase B: rpiB (HPSA20_0588).

Entner-Doudoroff pathway, glucose-6P => glyceraldehyde-3P + pyruvate (module M00008, complete in this genome):
Step 1: beta-D-Glucose 6-phosphate <=> D-Glucono-1,5-lactone 6-phosphate. beta-D-Glucose 6-phosphate + NADP+ <=> D-Glucono-1,5-lactone 6-phosphate + NADPH + H+ (R02736, EC 1.1.1.363, 1.1.1.49). Catalysed by glucose-6-phosphate 1-dehydrogenase: HPSA20_1174.
Step 2: D-Glucono-1,5-lactone 6-phosphate <=> 6-Phospho-D-gluconate. D-Glucono-1,5-lactone 6-phosphate + H2O <=> 6-Phospho-D-gluconate (R02035, EC 3.1.1.31). Catalysed by 6-phosphogluconolactonase: pgl (HPSA20_1175).
Step 3: 6-Phospho-D-gluconate <=> 2-Dehydro-3-deoxy-6-phospho-D-gluconate. 6-Phospho-D-gluconate <=> 2-Dehydro-3-deoxy-6-phospho-D-gluconate + H2O (R02036, EC 4.2.1.12). Catalysed by phosphogluconate dehydratase: edd (HPSA20_1173).
Step 4: 2-Dehydro-3-deoxy-6-phospho-D-gluconate <=> D-Glyceraldehyde 3-phosphate + Pyruvate (R05605, EC 4.1.2.14). Catalysed by 2-dehydro-3-deoxyphosphogluconate aldolase / (4S)-4-hydroxy-2-oxoglutarate aldolase: eda (HPSA20_1172).

Phosphate acetyltransferase-acetate kinase pathway, acetyl-CoA => acetate (module M00579, complete in this genome):
Step 1: Acetyl-CoA <=> Acetyl phosphate. Acetyl-CoA + Orthophosphate <=> CoA + Acetyl phosphate (R00230, EC 2.3.1.8). Catalysed by phosphate acetyltransferase: pta (HPSA20_0957).
Step 2: Acetyl phosphate <=> Acetate. ATP + Acetate <=> ADP + Acetyl phosphate (R00315, EC 2.7.2.1). Catalysed by acetate kinase: ackA (HPSA20_0956).

Reductive pentose phosphate cycle (Calvin cycle) (module M00165, partly present):
Step 1: CO2 + D-Ribulose 1,5-bisphosphate <=> 3-Phospho-D-glycerate. Reaction R00024. No gene is listed for this step.
Step 2: 3-Phospho-D-glycerate <=> 3-Phospho-D-glyceroyl phosphate. ATP + 3-Phospho-D-glycerate <=> ADP + 3-Phospho-D-glyceroyl phosphate (R01512, EC 2.7.2.3). Catalysed by phosphoglycerate kinase: HPSA20_1677.
Step 3: 3-Phospho-D-glyceroyl phosphate <=> D-Glyceraldehyde 3-phosphate. D-Glyceraldehyde 3-phosphate + Orthophosphate + NAD+ <=> 3-Phospho-D-glyceroyl phosphate + NADH + H+ (R01061, EC 1.2.1.12). Catalysed by glyceraldehyde 3-phosphate dehydrogenase (phosphorylating): HPSA20_0976, HPSA20_1676.
Step 4: D-Glyceraldehyde 3-phosphate <=> Glycerone phosphate (R01015, EC 5.3.1.1). Catalysed by triosephosphate isomerase (TIM): HPSA20_0214.
Step 5: D-Glyceraldehyde 3-phosphate + Glycerone phosphate <=> D-Fructose 1,6-bisphosphate. D-Fructose 1,6-bisphosphate <=> Glycerone phosphate + D-Glyceraldehyde 3-phosphate (R01068, EC 4.1.2.13). Catalysed by fructose-bisphosphate aldolase, class II: fba (HPSA20_0197).
Step 6: D-Fructose 1,6-bisphosphate <=> D-Fructose 6-phosphate. D-Fructose 1,6-bisphosphate + H2O <=> D-Fructose 6-phosphate + Orthophosphate (R00762, EC 3.1.3.11). Catalysed by fructose-1,6-bisphosphatase I: HPSA20_1630.
Step 7: D-Fructose 6-phosphate + D-Glyceraldehyde 3-phosphate <=> D-Erythrose 4-phosphate + D-Xylulose 5-phosphate. Reaction R01067 (tkt), as in step 1 of module M00007.
Step 8: D-Erythrose 4-phosphate + Glycerone phosphate <=> Sedoheptulose 1,7-bisphosphate. Sedoheptulose 1,7-bisphosphate <=> Glycerone phosphate + D-Erythrose 4-phosphate (R01829, EC 4.1.2.13). Catalysed by fructose-bisphosphate aldolase, class II: fba.
Step 9: From the product of step 7: D-Erythrose 4-phosphate + D-Fructose 6-phosphate <=> Sedoheptulose 7-phosphate + D-Glyceraldehyde 3-phosphate. Reaction R08575 (tal), as in step 2 of module M00007.
Step 10: From the product of step 8: Sedoheptulose 1,7-bisphosphate <=> Sedoheptulose 7-phosphate. Reaction R01845. No gene is listed for this step.
Step 11: Sedoheptulose 7-phosphate + D-Glyceraldehyde 3-phosphate <=> D-Ribose 5-phosphate + D-Xylulose 5-phosphate. Reaction R01641 (tkt), as in step 3 of module M00007.
Step 12: D-Ribose 5-phosphate <=> D-Ribulose 5-phosphate. Reaction R01056 (rpiB), as in step 5 of module M00007.
Step 13: From the product of step 11: D-Xylulose 5-phosphate <=> D-Ribulose 5-phosphate. Reaction R01529 (rpe), as in step 4 of module M00007.
Step 14: D-Ribulose 5-phosphate <=> D-Ribulose 1,5-bisphosphate. Reaction R01523. No gene is listed for this step.

Pentose phosphate pathway (Pentose phosphate cycle) (module M00004, partly present):
Step 1: beta-D-Glucose 6-phosphate <=> D-Glucono-1,5-lactone 6-phosphate. Reaction R02736 (HPSA20_1174), as in step 1 of module M00008. Alternatively: beta-D-Glucose 6-phosphate + NAD+ <=> D-Glucono-1,5-lactone 6-phosphate + NADH + H+ (R10907, EC 1.1.1.363). Catalysed by glucose-6-phosphate 1-dehydrogenase: HPSA20_1174.
Step 2: D-Glucono-1,5-lactone 6-phosphate <=> 6-Phospho-D-gluconate. Reaction R02035 (pgl), as in step 2 of module M00008.
Step 3: 6-Phospho-D-gluconate <=> D-Ribulose 5-phosphate. Reaction R01528 or R10221. No gene is listed for this step.
Step 4: D-Ribulose 5-phosphate <=> D-Xylulose 5-phosphate. Reaction R01529 (rpe), as in step 4 of module M00007.
Step 5: From the product of step 3: D-Ribulose 5-phosphate <=> D-Ribose 5-phosphate. Reaction R01056 (rpiB), as in step 5 of module M00007.
Step 6: D-Ribose 5-phosphate + D-Xylulose 5-phosphate <=> Sedoheptulose 7-phosphate + D-Glyceraldehyde 3-phosphate. Reaction R01641 (tkt), as in step 3 of module M00007.
Step 7: Sedoheptulose 7-phosphate + D-Glyceraldehyde 3-phosphate <=> D-Erythrose 4-phosphate + D-Fructose 6-phosphate. Reaction R08575 (tal), as in step 2 of module M00007.
Step 8: D-Erythrose 4-phosphate + D-Xylulose 5-phosphate <=> D-Fructose 6-phosphate + D-Glyceraldehyde 3-phosphate. Reaction R01067 (tkt), as in step 1 of module M00007.
Step 9: D-Fructose 6-phosphate <=> alpha-D-Glucose 6-phosphate. alpha-D-Glucose 6-phosphate <=> D-Fructose 6-phosphate (R13199, EC 5.3.1.9). Catalysed by glucose-6-phosphate isomerase: HPSA20_1247.
Step 10: alpha-D-Glucose 6-phosphate <=> beta-D-Glucose 6-phosphate (R02739, EC 5.3.1.9). Catalysed by glucose-6-phosphate isomerase: HPSA20_1247.

Reductive citrate cycle (Arnon-Buchanan cycle) (module M00173, partly present):
Step 1: Acetyl-CoA <=> Pyruvate. 2 Reduced ferredoxin + Acetyl-CoA + CO2 + 2 H+ <=> 2 Oxidized ferredoxin + Pyruvate + CoA (R01196, EC 1.2.7.1, 1.2.7.11). Catalysed by pyruvate ferredoxin oxidoreductase alpha subunit: HPSA20_1185; pyruvate ferredoxin oxidoreductase beta subunit: HPSA20_1186; pyruvate ferredoxin oxidoreductase delta subunit: HPSA20_1184; 2-oxoglutarate/2-oxoacid ferredoxin oxidoreductase subunit alpha: HPSA20_0605; 2-oxoglutarate/2-oxoacid ferredoxin oxidoreductase subunit beta: HPSA20_0606. Alternatively: Pyruvate + CoA + Oxidized flavodoxin <=> Acetyl-CoA + CO2 + Reduced flavodoxin (R10866, EC 1.2.8.1). Catalysed by pyruvate synthase (flavodoxin) subunit A: HPSA20_1185; pyruvate synthase (flavodoxin) subunit B: HPSA20_1186; pyruvate synthase (flavodoxin) subunit C: HPSA20_1182; pyruvate synthase (flavodoxin) subunit D: HPSA20_1184.
Step 2: Pyruvate <=> Phosphoenolpyruvate. ATP + Pyruvate + H2O <=> AMP + Phosphoenolpyruvate + Orthophosphate (R00199, EC 2.7.9.2). Catalysed by pyruvate, water dikinase: HPSA20_0138, HPSA20_0139.
Step 3: Phosphoenolpyruvate <=> Oxaloacetate. Reaction R00345. No gene is listed for this step.
Step 4: Oxaloacetate <=> (S)-Malate. Reaction R00342. No gene is listed for this step.
Step 5: (S)-Malate <=> Fumarate. (S)-Malate <=> Fumarate + H2O (R01082, EC 4.2.1.2). Catalysed by fumarate hydratase, class II: fumC (HPSA20_1430).
Step 6: Fumarate <=> Succinate. Quinone + Succinate <=> Hydroquinone + Fumarate (R02164, EC 1.3.5.1). Catalysed by succinate dehydrogenase flavoprotein subunit: HPSA20_0212; succinate dehydrogenase iron-sulfur subunit: HPSA20_0211; succinate dehydrogenase subunit C: HPSA20_0213.
Step 7: Succinate <=> Succinyl-CoA. Reaction R00405. No gene is listed for this step.
Step 8: Succinyl-CoA <=> 2-Oxoglutarate. 2 Reduced ferredoxin + Succinyl-CoA + CO2 + 2 H+ <=> 2 Oxidized ferredoxin + 2-Oxoglutarate + CoA (R01197, EC 1.2.7.11, 1.2.7.3). Catalysed by 2-oxoglutarate/2-oxoacid ferredoxin oxidoreductase subunit alpha: HPSA20_0605; 2-oxoglutarate/2-oxoacid ferredoxin oxidoreductase subunit beta: HPSA20_0606; 2-oxoglutarate ferredoxin oxidoreductase subunit delta: HPSA20_0604; 2-oxoglutarate ferredoxin oxidoreductase subunit gamma: HPSA20_0607.
Step 9: 2-Oxoglutarate <=> Isocitrate. Isocitrate + NADP+ <=> 2-Oxoglutarate + CO2 + NADPH + H+ (R00267, EC 1.1.1.42). Catalysed by isocitrate dehydrogenase: icd (HPSA20_0034).
Step 10: Isocitrate <=> cis-Aconitate. Isocitrate <=> cis-Aconitate + H2O (R01900, EC 4.2.1.3). Catalysed by aconitate hydratase 2 / 2-methylisocitrate dehydratase: acnB (HPSA20_0825).
Step 11: cis-Aconitate <=> Citrate. Citrate <=> cis-Aconitate + H2O (R01325, EC 4.2.1.3). Catalysed by aconitate hydratase 2 / 2-methylisocitrate dehydratase: acnB.
Step 12: Citrate <=> (3S)-Citryl-CoA. Reaction R01322. No gene is listed for this step.
Step 13: (3S)-Citryl-CoA <=> Oxaloacetate + Acetyl-CoA. Reaction R00354. No gene is listed for this step.

Further reactions:
  Acetyl-CoA <=> Malonyl-CoA. ATP + Acetyl-CoA + HCO3- <=> ADP + Orthophosphate + Malonyl-CoA (R00742, EC 6.4.1.2). Catalysed by acetyl-CoA carboxylase, biotin carboxylase subunit: accC (HPSA20_1152); acetyl-CoA carboxylase carboxyl transferase subunit alpha: accA (HPSA20_0569); acetyl-CoA carboxylase carboxyl transferase subunit beta: accD (HPSA20_1008); acetyl-CoA carboxylase biotin carboxyl carrier protein: accB (HPSA20_1151).
  Acetoacetyl-CoA <=> Acetyl-CoA. 2 Acetyl-CoA <=> CoA + Acetoacetyl-CoA (R00238, EC 2.3.1.9). Catalysed by acetyl-CoA C-acetyltransferase: HPSA20_0721.
  2-Hydroxymuconate <=> gamma-Oxalocrotonate (R03966, EC 5.3.2.6). Catalysed by 4-oxalocrotonate tautomerase: dmpI (HPSA20_0980).
  2-Hydroxy-5-methyl-cis,cis-muconate <=> 2-Oxo-5-methyl-cis-muconate (R05389, EC 5.3.2.6). Catalysed by 4-oxalocrotonate tautomerase: dmpI.
  Oxaloacetate + Acetyl-CoA <=> Citrate. Citrate + CoA <=> Acetyl-CoA + H2O + Oxaloacetate (R00351, EC 2.3.3.1). Catalysed by citrate synthase: HPSA20_0033.
  Isocitrate <=> Oxalosuccinate. Isocitrate + NADP+ <=> Oxalosuccinate + NADPH + H+ (R01899, EC 1.1.1.42). Catalysed by isocitrate dehydrogenase: icd.
  Oxalosuccinate <=> 2-Oxoglutarate. Oxalosuccinate <=> 2-Oxoglutarate + CO2 (R00268, EC 1.1.1.42). Catalysed by isocitrate dehydrogenase: icd.
  2-Oxoglutarate <=> L-Glutamate. L-Glutamate + NADP+ + H2O <=> 2-Oxoglutarate + Ammonia + NADPH + H+ (R00248, EC 1.4.1.4). Catalysed by glutamate dehydrogenase (NADP+): HPSA20_1105.
  Glycine <=> L-Serine. 5,10-Methylenetetrahydrofolate + Glycine + H2O <=> Tetrahydrofolate + L-Serine (R00945, EC 2.1.2.1). Catalysed by glycine hydroxymethyltransferase: HPSA20_0204.
  2-Phospho-D-glycerate <=> Phosphoenolpyruvate. 2-Phospho-D-glycerate <=> Phosphoenolpyruvate + H2O (R00658, EC 4.2.1.11). Catalysed by enolase 1/2/3: eno (HPSA20_0174).
  10-Formyltetrahydrofolate <=> 5,10-Methenyltetrahydrofolate. 5,10-Methenyltetrahydrofolate + H2O <=> 10-Formyltetrahydrofolate + H+ (R01655, EC 3.5.4.9). Catalysed by methylenetetrahydrofolate dehydrogenase (NADP+) / methenyltetrahydrofolate cyclohydrolase: HPSA20_0591.
  5,10-Methenyltetrahydrofolate <=> 5,10-Methylenetetrahydrofolate. 5,10-Methylenetetrahydrofolate + NADP+ <=> 5,10-Methenyltetrahydrofolate + NADPH (R01220, EC 1.5.1.5). Catalysed by methylenetetrahydrofolate dehydrogenase (NADP+) / methenyltetrahydrofolate cyclohydrolase: HPSA20_0591.
  L-Aspartate <=> 4-Phospho-L-aspartate. ATP + L-Aspartate <=> ADP + 4-Phospho-L-aspartate (R00480, EC 2.7.2.4). Catalysed by aspartate kinase: HPSA20_1323.
  4-Phospho-L-aspartate <=> L-Aspartate 4-semialdehyde. L-Aspartate 4-semialdehyde + Orthophosphate + NADP+ <=> 4-Phospho-L-aspartate + NADPH + H+ (R02291, EC 1.2.1.11). Catalysed by aspartate-semialdehyde dehydrogenase: asd (HPSA20_1275).
  (Z)-But-2-ene-1,2,3-tricarboxylate <=> (2S,3R)-3-Hydroxybutane-1,2,3-tricarboxylate. (2S,3R)-3-Hydroxybutane-1,2,3-tricarboxylate <=> (Z)-But-2-ene-1,2,3-tricarboxylate + H2O (R04425, EC 4.2.1.99). Catalysed by aconitate hydratase 2 / 2-methylisocitrate dehydratase: acnB.
  (S)-Malate <=> Oxaloacetate. (S)-Malate + Quinone <=> Oxaloacetate + Hydroquinone (R00361, EC 1.1.5.4). Catalysed by malate dehydrogenase (quinone): HPSA20_0099.
  Glycolate <=> Glyoxylate. Glycolate + Oxygen <=> Glyoxylate + Hydrogen peroxide (R00475, EC 1.1.3.15). Catalysed by glycolate dehydrogenase FAD-linked subunit: glcD (HPSA20_0542).
  Glycolate <=> Glyoxylate. Glycolate + Acceptor <=> Glyoxylate + Reduced acceptor (R00476, EC 1.1.99.14). Catalysed by glycolate dehydrogenase FAD-linked subunit: glcD.
  L-Glutamate <=> L-Glutamyl-tRNA(Glu). tRNA(Glu) + L-Glutamate + ATP <=> L-Glutamyl-tRNA(Glu) + Diphosphate + AMP (R05578, EC 6.1.1.17). Catalysed by glutamyl-tRNA synthetase: HPSA20_0506.
  L-Glutamyl-tRNA(Glu) <=> (S)-4-Amino-5-oxopentanoate. L-Glutamyl-tRNA(Glu) + NADPH + H+ <=> (S)-4-Amino-5-oxopentanoate + tRNA(Glu) + NADP+ (R04109, EC 1.2.1.70). Catalysed by glutamyl-tRNA reductase: hemA (HPSA20_0266).
  (S)-4-Amino-5-oxopentanoate <=> 5-Aminolevulinate. 5-Aminolevulinate <=> (S)-4-Amino-5-oxopentanoate (R02272, EC 5.4.3.8). Catalysed by glutamate-1-semialdehyde 2,1-aminomutase: hemL (HPSA20_0341).
  5-Aminolevulinate <=> Porphobilinogen. 2 5-Aminolevulinate <=> Porphobilinogen + 2 H2O (R00036, EC 4.2.1.24). Catalysed by porphobilinogen synthase: HPSA20_0184.
  Porphobilinogen <=> Hydroxymethylbilane. 4 Porphobilinogen + H2O <=> Hydroxymethylbilane + 4 Ammonia (R00084, EC 2.5.1.61). Catalysed by hydroxymethylbilane synthase: hemC (HPSA20_0264).
  Hydroxymethylbilane <=> Uroporphyrinogen III. Hydroxymethylbilane <=> Uroporphyrinogen III + H2O (R03165, EC 4.2.1.75). Catalysed by uroporphyrinogen-III synthase: HPSA20_1318.
  3-Phospho-D-glycerate <=> 3-Phosphonooxypyruvate. 3-Phospho-D-glycerate + NAD+ <=> 3-Phosphonooxypyruvate + NADH + H+ (R01513, EC 1.1.1.95). Catalysed by D-3-phosphoglycerate dehydrogenase / 2-oxoglutarate reductase: serA (HPSA20_1088).
  D-Ribose 5-phosphate <=> 5-Phospho-alpha-D-ribose 1-diphosphate. ATP + D-Ribose 5-phosphate <=> AMP + 5-Phospho-alpha-D-ribose 1-diphosphate (R01049, EC 2.7.6.1). Catalysed by ribose-phosphate pyrophosphokinase: prs (HPSA20_0781).
  L-Serine <=> O-Acetyl-L-serine. L-Serine + Acetyl-CoA <=> O-Acetyl-L-serine + CoA (R00586, EC 2.3.1.30). Catalysed by serine O-acetyltransferase: cysE (HPSA20_1453).
  Hydrogen sulfide + O-Acetyl-L-serine <=> Acetate + L-Cysteine. O-Acetyl-L-serine + Hydrogen sulfide <=> L-Cysteine + Acetate (R00897, EC 2.5.1.47). Catalysed by cysteine synthase: HPSA20_0125.
  L-Serine <=> 5,10-Methylenetetrahydromethanopterin. L-Serine + 5,6,7,8-Tetrahydromethanopterin <=> 5,10-Methylenetetrahydromethanopterin + Glycine + H2O (R09099, EC 2.1.2.1). Catalysed by glycine hydroxymethyltransferase: HPSA20_0204.
  2-Phospho-D-glycerate <=> 3-Phospho-D-glycerate (R01518, EC 5.4.2.12). Catalysed by 2,3-bisphosphoglycerate-independent phosphoglycerate mutase: gpmI (HPSA20_1036).
  alpha-D-Glucose 6-phosphate <=> beta-D-Fructose 6-phosphate (R02740, EC 5.3.1.9). Catalysed by glucose-6-phosphate isomerase: HPSA20_1247.
  4-Hydroxybenzoate <=> Phenol. 4-Hydroxybenzoate <=> Phenol + CO2 (R01238, EC 4.1.1.61). Catalysed by flavin prenyltransferase: HPSA20_1540.
  L-Aspartate 4-semialdehyde <=> (2S,4S)-4-Hydroxy-2,3,4,5-tetrahydrodipicolinate. L-Aspartate 4-semialdehyde + Pyruvate <=> (2S,4S)-4-Hydroxy-2,3,4,5-tetrahydrodipicolinate + H2O (R10147, EC 4.3.3.7). Catalysed by 4-hydroxy-tetrahydrodipicolinate synthase: dapA (HPSA20_0482).
  Urea <=> HCO3- + Ammonia. Urea + 2 H2O <=> HCO3- + 2 Ammonia (R13420, EC 3.5.1.5). Catalysed by urease subunit alpha: ureC (HPSA20_0083); urease subunit gamma/beta: ureB (HPSA20_0084).
  Ammonia <=> L-Glutamine. ATP + L-Glutamate + Ammonia <=> ADP + Orthophosphate + L-Glutamine (R00253, EC 6.3.1.2). Catalysed by glutamine synthetase: glnA (HPSA20_0558).
  Acrylic acid <=> Acrylamide. Acrylic acid + Ammonia <=> Acrylamide + H2O (R05551, EC 3.5.1.4). Catalysed by amidase: HPSA20_0327.
  D-Glucose 1-phosphate <=> UDP-glucose. UTP + D-Glucose 1-phosphate <=> Diphosphate + UDP-glucose (R00289, EC 2.7.7.9). Catalysed by UTP--glucose-1-phosphate uridylyltransferase: galU (HPSA20_0674).
  O-Phospho-L-serine <=> L-Serine. O-Phospho-L-serine + H2O <=> L-Serine + Orthophosphate (R00582, EC 3.1.3.3). Catalysed by phosphoserine phosphatase: serB (HPSA20_0681).
  Ethanol <=> Acetaldehyde. Ethanol + NADP+ <=> Acetaldehyde + NADPH + H+ (R00746, EC 1.1.1.2). Catalysed by alcohol dehydrogenase (NADP+): HPSA20_1177, HPSA20_1618.
  D-Fructose 1-phosphate <=> Glycerone phosphate. D-Fructose 1-phosphate <=> Glycerone phosphate + D-Glyceraldehyde (R02568, EC 4.1.2.13). Catalysed by fructose-bisphosphate aldolase, class II: fba.
  beta-D-Glucose <=> beta-D-Glucose 6-phosphate. ATP + beta-D-Glucose <=> ADP + beta-D-Glucose 6-phosphate (R01600, EC 2.7.1.2). Catalysed by glucokinase: glk (HPSA20_1176).
  alpha-D-Glucose <=> alpha-D-Glucose 6-phosphate. ATP + alpha-D-Glucose <=> ADP + alpha-D-Glucose 6-phosphate (R01786, EC 2.7.1.2). Catalysed by glucokinase: glk.
  D-Glucose 1-phosphate <=> alpha-D-Glucose 6-phosphate (R00959, EC 5.4.2.2). Catalysed by phosphomannomutase / phosphoglucomutase: HPSA20_1378.
  L-Homoserine <=> O-Phospho-L-homoserine. ATP + L-Homoserine <=> ADP + O-Phospho-L-homoserine (R01771, EC 2.7.1.39). Catalysed by homoserine kinase: thrB (HPSA20_0444).
  O-Phospho-L-homoserine <=> L-Threonine. O-Phospho-L-homoserine + H2O <=> L-Threonine + Orthophosphate (R01466, EC 4.2.3.1). Catalysed by threonine synthase: thrC (HPSA20_0115).
  L-Homoserine <=> L-Aspartate 4-semialdehyde. L-Homoserine + NAD+ <=> L-Aspartate 4-semialdehyde + NADH + H+ (R01773, EC 1.1.1.3). Catalysed by homoserine dehydrogenase: HPSA20_0872.
  L-Homoserine <=> L-Aspartate 4-semialdehyde. L-Homoserine + NADP+ <=> L-Aspartate 4-semialdehyde + NADPH + H+ (R01775, EC 1.1.1.3). Catalysed by homoserine dehydrogenase: HPSA20_0872.
  Trimethylamine N-oxide <=> Trimethylamine. Trimethylamine + 2 Ferricytochrome c + H2O <=> Trimethylamine N-oxide + 2 Ferrocytochrome c + 2 H+ (R02560, EC 1.7.2.3). Catalysed by trimethylamine-N-oxide reductase (cytochrome c): HPSA20_1077.
  N-Succinyl-LL-2,6-diaminoheptanedioate <=> LL-2,6-Diaminoheptanedioate. N-Succinyl-LL-2,6-diaminoheptanedioate + H2O <=> Succinate + LL-2,6-Diaminoheptanedioate (R02734, EC 3.5.1.18). Catalysed by succinyl-diaminopimelate desuccinylase: dapE (HPSA20_0234).
  LL-2,6-Diaminoheptanedioate <=> meso-2,6-Diaminoheptanedioate (R02735, EC 5.1.1.7). Catalysed by diaminopimelate epimerase: dapF (HPSA20_0578).
  meso-2,6-Diaminoheptanedioate <=> L-Lysine. meso-2,6-Diaminoheptanedioate <=> L-Lysine + CO2 (R00451, EC 4.1.1.20). Catalysed by diaminopimelate decarboxylase: lysA (HPSA20_0322).
  L-Fuculose 1-phosphate <=> (S)-Lactaldehyde + Glycerone phosphate. L-Fuculose 1-phosphate <=> Glycerone phosphate + (S)-Lactaldehyde (R02262, EC 4.1.2.17). Catalysed by L-fuculose-phosphate aldolase: HPSA20_0130.
  D-Allose 6-phosphate <=> D-Allulose 6-phosphate (R09030, EC 5.3.1.6). Catalysed by ribose 5-phosphate isomerase B: rpiB.
  2,3,4,5-Tetrahydrodipicolinate <=> (2S,4S)-4-Hydroxy-2,3,4,5-tetrahydrodipicolinate. 2,3,4,5-Tetrahydrodipicolinate + NAD+ + H2O <=> (2S,4S)-4-Hydroxy-2,3,4,5-tetrahydrodipicolinate + NADH + H+ (R04198, EC 1.17.1.8). Catalysed by 4-hydroxy-tetrahydrodipicolinate reductase: dapB (HPSA20_0543).
  2,3,4,5-Tetrahydrodipicolinate <=> (2S,4S)-4-Hydroxy-2,3,4,5-tetrahydrodipicolinate. 2,3,4,5-Tetrahydrodipicolinate + NADP+ + H2O <=> (2S,4S)-4-Hydroxy-2,3,4,5-tetrahydrodipicolinate + NADPH + H+ (R04199, EC 1.17.1.8). Catalysed by 4-hydroxy-tetrahydrodipicolinate reductase: dapB.
  2,3,4,5-Tetrahydrodipicolinate <=> N-Succinyl-2-L-amino-6-oxoheptanedioate. Succinyl-CoA + 2,3,4,5-Tetrahydrodipicolinate + H2O <=> CoA + N-Succinyl-2-L-amino-6-oxoheptanedioate (R04365, EC 2.3.1.117). Catalysed by 2,3,4,5-tetrahydropyridine-2,6-dicarboxylate N-succinyltransferase: HPSA20_0652.
  2-Phenylacetamide <=> Phenylacetic acid. 2-Phenylacetamide + H2O <=> Phenylacetic acid + Ammonia (R02540, EC 3.5.1.4). Catalysed by amidase: HPSA20_0327.
  Benzamide <=> Benzoate. Benzamide + H2O <=> Benzoate + Ammonia (R05590, EC 3.5.1.4). Catalysed by amidase: HPSA20_0327.
  2,4-Diamino-6-nitrotoluene <=> 2,4-Diamino-6-hydroxylaminotoluene (R08034, EC 1.2.7.1). Catalysed by pyruvate ferredoxin oxidoreductase alpha subunit: HPSA20_1185; pyruvate ferredoxin oxidoreductase beta subunit: HPSA20_1186; pyruvate ferredoxin oxidoreductase delta subunit: HPSA20_1184.

Modules complete in this genome:
  Pentose phosphate pathway, non-oxidative phase, fructose-6P => ribose-5P (M00007)
  Entner-Doudoroff pathway, glucose-6P => glyceraldehyde-3P + pyruvate (M00008)
  Phosphate acetyltransferase-acetate kinase pathway, acetyl-CoA => acetate (M00579)
